One subsystem of ModelinRefCondition_pppg9 (SystemsBioinformatics/cbmpy), a genome-scale metabolic model of an organism or community that the file does not name: 13 reactions.
The model file names no subsystems; reactions are grouped by the subsystem or pathway that their identifiers have in BiGG, VMH, KEGG or MetaCyc, so a group may be only a fragment of its pathway.

1. Geranylgeranyl-diphosphate_geranylgeranyl-diphosphate geranylgeranyltransferase, EC 2.5.1.32, 2.5.1.99
   2 Geranylgeranyl diphosphate → Diphosphate + Prephytoene diphosphate  (cytosol)

2. prephytoene diphosphate_geranylgeranyl-diphosphategeranylgeranyltransferase
   Prephytoene diphosphate → Diphosphate + Phytoene  (cytosol)

3. Phytoene dehydrogenase
   NAD+ + Phytoene → H+ + NADH + Phytofluene  (cytosol)

4. Phytofluene dehydrogenase(2)
   NADP+ + Phytofluene → H+ + NADPH + zeta-Carotene  (cytosol)

5. zeta-carotene desaturase
   H+ + O2 + NADPH + zeta-Carotene → 2 H2O + NADP+ + Neurosporene  (cytosol)

6. zeta-carotene desaturase(2)
   H+ + O2 + NADPH + Neurosporene → 2 H2O + NADP+ + Lycopene  (cytosol)

7. Lycopene cyclase, EC 5.5.1.19
   Lycopene → gamma-Carotene  (cytosol)

8. gamma carotene bcyclase, EC 5.5.1.19
   gamma-Carotene → beta-Carotene  (cytosol)

9. beta-carotene ketolase, EC 1.13.99, 1.14.99
   O2 + beta-Carotene → H2O + Echinenone  (cytosol)

10. beta-carotene hydroxylase
   H+ + O2 + NADPH + beta-Carotene → H2O + NADP+ + beta-Cryptoxanthin  (cytosol)

11. beta-carotene hydroxylase
   H+ + O2 + NADPH + beta-Cryptoxanthin → H2O + NADP+ + Zeaxanthin  (cytosol)

12. Phytofluene dehydrogenase
   NAD+ + Phytofluene → H+ + NADH + zeta-Carotene  (cytosol)

13. Phytoene dehydrogenase(2)
   NADP+ + Phytoene → H+ + NADPH + Phytofluene  (cytosol)

Subsystem: Carotenoid biosynthesis